One subsystem of 370_genome (pavan-kumar-s/community_modelling), a genome-scale metabolic model of an organism or community that the file does not name: 5 reactions and 1 gene.

- Glucose-1-phosphate <-> D-glucose-6-phosphate in the cytosol. alpha-D-Glucose 1-phosphate 1,6-phosphomutase (EC 5.4.2.2, 2.7.5.1), encoded by NODE_2_401606_403270.
- Ribose 1-phosphate <-> ribose-5-phosphate in the cytosol. D-Ribose 1,5-phosphomutase (EC 5.4.2.2, 2.7.5.1), encoded by NODE_2_401606_403270.
- alpha-D-Hexose 1-phosphate <-> alpha-D-Hexose 6-phosphate in the cytosol. alpha-D-Hexose 1-phosphate 1,6-phosphomutase (EC 5.4.2.2, 2.7.5.1), encoded by NODE_2_401606_403270.
- Glucose-1-phosphate <-> beta-D-Glucose 6-phosphate in the cytosol. alpha-D-glucose 1,6-phosphomutase (EC 5.4.2.2, 2.7.5.1), encoded by NODE_2_401606_403270.
- Ribose 1-phosphate <-> alpha-D-Ribose 5-phosphate in the cytosol. D-Ribose 1,5-phosphomutase (EC 5.4.2.2, 2.7.5.1), encoded by NODE_2_401606_403270.

Subsystem: streptomycin biosynthesis